A KEGG organism pathway
Organism: Prosthecochloris sp. CIB 2401 (Prokaryotes > Bacteria > Chlorobiota > Prosthecochloris)
Derived from the reference map by orthology, which does not show that the pathway is active here.

[Reaction sequence 1]
Step 1: Acetyl-[acyl-carrier protein] + Malonyl-[acyl-carrier protein] => Acetoacetyl-[acp]. Acetyl-[acyl-carrier protein] + Malonyl-[acyl-carrier protein] <=> Acetoacetyl-[acp] + CO2 + Acyl-carrier protein (R04355, EC 2.3.1.179). Catalysed by 3-oxoacyl-[acyl-carrier-protein] synthase II: fabF (Ptc2401_00135).
Step 2: Acetoacetyl-[acp] <=> (3R)-3-Hydroxybutanoyl-[acyl-carrier protein]. (3R)-3-Hydroxybutanoyl-[acyl-carrier protein] + NADP+ <=> Acetoacetyl-[acp] + NADPH + H+ (R04533, EC 1.1.1.100). Catalysed by 3-oxoacyl-[acyl-carrier protein] reductase: fabG_1 (Ptc2401_00137).
Step 3: (3R)-3-Hydroxybutanoyl-[acyl-carrier protein] <=> But-2-enoyl-[acyl-carrier protein]. (3R)-3-Hydroxybutanoyl-[acyl-carrier protein] <=> But-2-enoyl-[acyl-carrier protein] + H2O (R04428, EC 4.2.1.59). Catalysed by UDP-3-O-[3-hydroxymyristoyl] N-acetylglucosamine deacetylase / 3-hydroxyacyl-[acyl-carrier-protein] dehydratase: lpxC (Ptc2401_00520).
Step 4: But-2-enoyl-[acyl-carrier protein] <=> Butyryl-[acp]. Butyryl-[acp] + NAD+ <=> But-2-enoyl-[acyl-carrier protein] + NADH + H+ (R04429, EC 1.3.1.9). Catalysed by enoyl-[acyl-carrier protein] reductase I: fabI (Ptc2401_00494). Alternatively: Butyryl-[acp] + NADP+ <=> But-2-enoyl-[acyl-carrier protein] + NADPH + H+ (R04430, EC 1.3.1.10). Catalysed by enoyl-[acyl-carrier protein] reductase I: fabI.
Step 5: Butyryl-[acp] + Malonyl-[acyl-carrier protein] => 3-Oxohexanoyl-[acp]. Butyryl-[acp] + Malonyl-[acyl-carrier protein] <=> 3-Oxohexanoyl-[acp] + CO2 + Acyl-carrier protein (R04952, EC 2.3.1.179). Catalysed by 3-oxoacyl-[acyl-carrier-protein] synthase II: fabF.
Step 6: 3-Oxohexanoyl-[acp] <=> (3R)-3-Hydroxyhexanoyl-[acyl-carrier protein]. (3R)-3-Hydroxyhexanoyl-[acyl-carrier protein] + NADP+ <=> 3-Oxohexanoyl-[acp] + NADPH + H+ (R04953, EC 1.1.1.100). Catalysed by 3-oxoacyl-[acyl-carrier protein] reductase: fabG_1.
Step 7: (3R)-3-Hydroxyhexanoyl-[acyl-carrier protein] <=> trans-Hex-2-enoyl-[acp]. (3R)-3-Hydroxyhexanoyl-[acyl-carrier protein] <=> trans-Hex-2-enoyl-[acp] + H2O (R04954, EC 4.2.1.59). Catalysed by UDP-3-O-[3-hydroxymyristoyl] N-acetylglucosamine deacetylase / 3-hydroxyacyl-[acyl-carrier-protein] dehydratase: lpxC.
Step 8: trans-Hex-2-enoyl-[acp] <=> Hexanoyl-[acp]. Hexanoyl-[acp] + NAD+ <=> trans-Hex-2-enoyl-[acp] + NADH + H+ (R04955, EC 1.3.1.9). Catalysed by enoyl-[acyl-carrier protein] reductase I: fabI. Alternatively: Hexanoyl-[acp] + NADP+ <=> trans-Hex-2-enoyl-[acp] + NADPH + H+ (R04956, EC 1.3.1.10). Catalysed by enoyl-[acyl-carrier protein] reductase I: fabI.
Step 9: Hexanoyl-[acp] + Malonyl-[acyl-carrier protein] => 3-Oxooctanoyl-[acp]. Hexanoyl-[acp] + Malonyl-[acyl-carrier protein] <=> 3-Oxooctanoyl-[acp] + CO2 + Acyl-carrier protein (R04957, EC 2.3.1.179). Catalysed by 3-oxoacyl-[acyl-carrier-protein] synthase II: fabF.
Step 10: 3-Oxooctanoyl-[acp] <=> (3R)-3-Hydroxyoctanoyl-[acyl-carrier protein]. (3R)-3-Hydroxyoctanoyl-[acyl-carrier protein] + NADP+ <=> 3-Oxooctanoyl-[acp] + NADPH + H+ (R04536, EC 1.1.1.100). Catalysed by 3-oxoacyl-[acyl-carrier protein] reductase: fabG_1.
Step 11: (3R)-3-Hydroxyoctanoyl-[acyl-carrier protein] <=> trans-Oct-2-enoyl-[acp]. (3R)-3-Hydroxyoctanoyl-[acyl-carrier protein] <=> trans-Oct-2-enoyl-[acp] + H2O (R04537, EC 4.2.1.59). Catalysed by UDP-3-O-[3-hydroxymyristoyl] N-acetylglucosamine deacetylase / 3-hydroxyacyl-[acyl-carrier-protein] dehydratase: lpxC.
Step 12: trans-Oct-2-enoyl-[acp] <=> Octanoyl-[acp]. Octanoyl-[acp] + NAD+ <=> trans-Oct-2-enoyl-[acp] + NADH + H+ (R04958, EC 1.3.1.9). Catalysed by enoyl-[acyl-carrier protein] reductase I: fabI. Alternatively: Octanoyl-[acp] + NADP+ <=> trans-Oct-2-enoyl-[acp] + NADPH + H+ (R04959, EC 1.3.1.10). Catalysed by enoyl-[acyl-carrier protein] reductase I: fabI.
Step 13: Octanoyl-[acp] + Malonyl-[acyl-carrier protein] => 3-Oxodecanoyl-[acp]. Octanoyl-[acp] + Malonyl-[acyl-carrier protein] <=> 3-Oxodecanoyl-[acp] + CO2 + Acyl-carrier protein (R04960, EC 2.3.1.179). Catalysed by 3-oxoacyl-[acyl-carrier-protein] synthase II: fabF.
Step 14: 3-Oxodecanoyl-[acp] <=> (3R)-3-Hydroxydecanoyl-[acyl-carrier protein]. (3R)-3-Hydroxydecanoyl-[acyl-carrier protein] + NADP+ <=> 3-Oxodecanoyl-[acp] + NADPH (R04534, EC 1.1.1.100). Catalysed by 3-oxoacyl-[acyl-carrier protein] reductase: fabG_1.
Step 15: (3R)-3-Hydroxydecanoyl-[acyl-carrier protein] <=> trans-Dec-2-enoyl-[acp]. (3R)-3-Hydroxydecanoyl-[acyl-carrier protein] <=> trans-Dec-2-enoyl-[acp] + H2O (R04535, EC 4.2.1.59). Catalysed by UDP-3-O-[3-hydroxymyristoyl] N-acetylglucosamine deacetylase / 3-hydroxyacyl-[acyl-carrier-protein] dehydratase: lpxC.
Step 16: trans-Dec-2-enoyl-[acp] <=> Decanoyl-[acp]. Decanoyl-[acp] + NAD+ <=> trans-Dec-2-enoyl-[acp] + NADH + H+ (R04961, EC 1.3.1.9). Catalysed by enoyl-[acyl-carrier protein] reductase I: fabI. Alternatively: Decanoyl-[acp] + NADP+ <=> trans-Dec-2-enoyl-[acp] + NADPH + H+ (R04962, EC 1.3.1.10). Catalysed by enoyl-[acyl-carrier protein] reductase I: fabI.
Step 17: Decanoyl-[acp] + Malonyl-[acyl-carrier protein] => 3-Oxododecanoyl-[acp]. Decanoyl-[acp] + Malonyl-[acyl-carrier protein] <=> 3-Oxododecanoyl-[acp] + CO2 + Acyl-carrier protein (R04963, EC 2.3.1.179). Catalysed by 3-oxoacyl-[acyl-carrier-protein] synthase II: fabF.
Step 18: 3-Oxododecanoyl-[acp] <=> (3R)-3-Hydroxydodecanoyl-[acyl-carrier protein]. (3R)-3-Hydroxydodecanoyl-[acyl-carrier protein] + NADP+ <=> 3-Oxododecanoyl-[acp] + NADPH + H+ (R04964, EC 1.1.1.100). Catalysed by 3-oxoacyl-[acyl-carrier protein] reductase: fabG_1.
Step 19: (3R)-3-Hydroxydodecanoyl-[acyl-carrier protein] <=> trans-Dodec-2-enoyl-[acp]. (3R)-3-Hydroxydodecanoyl-[acyl-carrier protein] <=> trans-Dodec-2-enoyl-[acp] + H2O (R04965, EC 4.2.1.59). Catalysed by UDP-3-O-[3-hydroxymyristoyl] N-acetylglucosamine deacetylase / 3-hydroxyacyl-[acyl-carrier-protein] dehydratase: lpxC.
Step 20: trans-Dodec-2-enoyl-[acp] <=> Dodecanoyl-[acyl-carrier protein]. Dodecanoyl-[acyl-carrier protein] + NAD+ <=> trans-Dodec-2-enoyl-[acp] + NADH + H+ (R04724, EC 1.3.1.9). Catalysed by enoyl-[acyl-carrier protein] reductase I: fabI. Alternatively: Dodecanoyl-[acyl-carrier protein] + NADP+ <=> trans-Dodec-2-enoyl-[acp] + NADPH + H+ (R04725, EC 1.3.1.10). Catalysed by enoyl-[acyl-carrier protein] reductase I: fabI.
Step 21: Dodecanoyl-[acyl-carrier protein] + Malonyl-[acyl-carrier protein] => 3-Oxotetradecanoyl-[acp]. Dodecanoyl-[acyl-carrier protein] + Malonyl-[acyl-carrier protein] <=> 3-Oxotetradecanoyl-[acp] + CO2 + Acyl-carrier protein (R04726, EC 2.3.1.179). Catalysed by 3-oxoacyl-[acyl-carrier-protein] synthase II: fabF.
Step 22: 3-Oxotetradecanoyl-[acp] <=> (3R)-3-Hydroxytetradecanoyl-[acyl-carrier protein]. (3R)-3-Hydroxytetradecanoyl-[acyl-carrier protein] + NADP+ <=> 3-Oxotetradecanoyl-[acp] + NADPH + H+ (R04566, EC 1.1.1.100). Catalysed by 3-oxoacyl-[acyl-carrier protein] reductase: fabG_1.
Step 23: (3R)-3-Hydroxytetradecanoyl-[acyl-carrier protein] <=> trans-Tetradec-2-enoyl-[acp]. (3R)-3-Hydroxytetradecanoyl-[acyl-carrier protein] <=> trans-Tetradec-2-enoyl-[acp] + H2O (R04568, EC 4.2.1.59). Catalysed by UDP-3-O-[3-hydroxymyristoyl] N-acetylglucosamine deacetylase / 3-hydroxyacyl-[acyl-carrier-protein] dehydratase: lpxC.
Step 24: trans-Tetradec-2-enoyl-[acp] <=> Tetradecanoyl-[acp]. Tetradecanoyl-[acp] + NAD+ <=> trans-Tetradec-2-enoyl-[acp] + NADH + H+ (R04966, EC 1.3.1.9). Catalysed by enoyl-[acyl-carrier protein] reductase I: fabI. Alternatively: Tetradecanoyl-[acp] + NADP+ <=> trans-Tetradec-2-enoyl-[acp] + NADPH + H+ (R04967, EC 1.3.1.10). Catalysed by enoyl-[acyl-carrier protein] reductase I: fabI.
Step 25: Tetradecanoyl-[acp] + Malonyl-[acyl-carrier protein] => 3-Oxohexadecanoyl-[acp]. Tetradecanoyl-[acp] + Malonyl-[acyl-carrier protein] <=> 3-Oxohexadecanoyl-[acp] + CO2 + Acyl-carrier protein (R04968, EC 2.3.1.179). Catalysed by 3-oxoacyl-[acyl-carrier-protein] synthase II: fabF.
Step 26: 3-Oxohexadecanoyl-[acp] <=> (3R)-3-Hydroxypalmitoyl-[acyl-carrier protein]. (3R)-3-Hydroxypalmitoyl-[acyl-carrier protein] + NADP+ <=> 3-Oxohexadecanoyl-[acp] + NADPH + H+ (R04543, EC 1.1.1.100). Catalysed by 3-oxoacyl-[acyl-carrier protein] reductase: fabG_1.
Step 27: (3R)-3-Hydroxypalmitoyl-[acyl-carrier protein] <=> trans-Hexadec-2-enoyl-[acp]. (3R)-3-Hydroxypalmitoyl-[acyl-carrier protein] <=> trans-Hexadec-2-enoyl-[acp] + H2O (R04544, EC 4.2.1.59). Catalysed by UDP-3-O-[3-hydroxymyristoyl] N-acetylglucosamine deacetylase / 3-hydroxyacyl-[acyl-carrier-protein] dehydratase: lpxC.
Step 28: trans-Hexadec-2-enoyl-[acp] <=> Hexadecanoyl-[acp]. Hexadecanoyl-[acp] + NAD+ <=> trans-Hexadec-2-enoyl-[acp] + NADH + H+ (R04969, EC 1.3.1.9). Catalysed by enoyl-[acyl-carrier protein] reductase I: fabI. Alternatively: Hexadecanoyl-[acp] + NADP+ <=> trans-Hexadec-2-enoyl-[acp] + NADPH + H+ (R04970, EC 1.3.1.10). Catalysed by enoyl-[acyl-carrier protein] reductase I: fabI.

[Reaction sequence 2 (genes listed for only part of it)]
Step 1: Acetyl-CoA <=> Malonyl-CoA. ATP + Acetyl-CoA + HCO3- <=> ADP + Orthophosphate + Malonyl-CoA (R00742, EC 6.4.1.2). Catalysed by acetyl-CoA carboxylase, biotin carboxylase subunit: accC (Ptc2401_00269); acetyl-CoA carboxylase carboxyl transferase subunit alpha: accA (Ptc2401_00273); acetyl-CoA carboxylase carboxyl transferase subunit beta: accD (Ptc2401_01930); acetyl-CoA carboxylase biotin carboxyl carrier protein: accB (Ptc2401_00270).
Step 2: Malonyl-CoA => Malonyl-[acyl-carrier protein]. Malonyl-CoA + Acyl-carrier protein <=> CoA + Malonyl-[acyl-carrier protein] (R01626, EC 2.3.1.39). Catalysed by [acyl-carrier-protein] S-malonyltransferase: fabD (Ptc2401_00138).
Step 3: From the substrate of step 1: Acetyl-CoA => Acetyl-[acyl-carrier protein]. Reaction R01624. No gene is listed for this step.
Step 4: Acetyl-[acyl-carrier protein] + Malonyl-[acyl-carrier protein] => Acetoacetyl-[acp]. Reaction R04355 (fabF), as in step 1 of reaction sequence 1.
Alternative to steps 3-4: Acetyl-CoA + Malonyl-[acyl-carrier protein] => Acetoacetyl-[acp]. Acetyl-CoA + Malonyl-[acyl-carrier protein] <=> Acetoacetyl-[acp] + CoA + CO2 (R10707, EC 2.3.1.180). Catalysed by 3-oxoacyl-[acyl-carrier-protein] synthase III: fabHA (Ptc2401_00139).

[Further reactions]
Hexadecanoic acid => Palmitoyl-CoA. ATP + Hexadecanoic acid + CoA <=> AMP + Palmitoyl-CoA + Diphosphate (R01280, EC 6.2.1.3). Catalysed by long-chain-fatty-acid---CoA ligase: Ptc2401_01081, fadD (Ptc2401_01102).
Acyl-[acyl-carrier protein] + Malonyl-[acyl-carrier protein] => 3-Oxoacyl-[acyl-carrier protein]. Acyl-[acyl-carrier protein] + Malonyl-[acyl-carrier protein] <=> 3-Oxoacyl-[acyl-carrier protein] + CO2 + Acyl-carrier protein (R02768, EC 2.3.1.179). Catalysed by 3-oxoacyl-[acyl-carrier-protein] synthase II: fabF.
3-Oxoacyl-[acyl-carrier protein] <=> (3R)-3-Hydroxyacyl-[acyl-carrier protein]. (3R)-3-Hydroxyacyl-[acyl-carrier protein] + NADP+ <=> 3-Oxoacyl-[acyl-carrier protein] + NADPH + H+ (R02767, EC 1.1.1.100). Catalysed by 3-oxoacyl-[acyl-carrier protein] reductase: fabG_1.
(3R)-3-Hydroxyacyl-[acyl-carrier protein] <=> trans-2,3-Dehydroacyl-[acyl-carrier protein]. (3R)-3-Hydroxyacyl-[acyl-carrier protein] <=> trans-2,3-Dehydroacyl-[acyl-carrier protein] + H2O (R10208, EC 4.2.1.59). Catalysed by UDP-3-O-[3-hydroxymyristoyl] N-acetylglucosamine deacetylase / 3-hydroxyacyl-[acyl-carrier-protein] dehydratase: lpxC.
trans-2,3-Dehydroacyl-[acyl-carrier protein] <=> Acyl-[acyl-carrier protein]. Acyl-[acyl-carrier protein] + NAD+ <=> trans-2,3-Dehydroacyl-[acyl-carrier protein] + NADH + H+ (R01403, EC 1.3.1.9). Catalysed by enoyl-[acyl-carrier protein] reductase I: fabI.
trans-2,3-Dehydroacyl-[acyl-carrier protein] <=> Acyl-[acyl-carrier protein]. Acyl-[acyl-carrier protein] + NADP+ <=> trans-2,3-Dehydroacyl-[acyl-carrier protein] + NADPH + H+ (R01404, EC 1.3.1.10). Catalysed by enoyl-[acyl-carrier protein] reductase I: fabI.
Hexadecanoyl-[acp] + Malonyl-[acyl-carrier protein] => 3-Oxostearoyl-[acp]. Hexadecanoyl-[acp] + Malonyl-[acyl-carrier protein] <=> 3-Oxostearoyl-[acp] + Acyl-carrier protein + CO2 (R07762, EC 2.3.1.179). Catalysed by 3-oxoacyl-[acyl-carrier-protein] synthase II: fabF.
3-Oxostearoyl-[acp] <=> (3R)-3-Hydroxyoctadecanoyl-[acyl-carrier protein]. 3-Oxostearoyl-[acp] + NADPH + H+ <=> (3R)-3-Hydroxyoctadecanoyl-[acyl-carrier protein] + NADP+ (R07763, EC 1.1.1.100). Catalysed by 3-oxoacyl-[acyl-carrier protein] reductase: fabG_1.
(2E)-Octadecenoyl-[acp] <=> Octadecanoyl-[acyl-carrier protein]. (2E)-Octadecenoyl-[acp] + NADH + H+ <=> Octadecanoyl-[acyl-carrier protein] + NAD+ (R07765, EC 1.3.1.9). Catalysed by enoyl-[acyl-carrier protein] reductase I: fabI.
Long-chain fatty acid => Long-chain acyl-CoA. ATP + Long-chain fatty acid + CoA <=> AMP + Diphosphate + Long-chain acyl-CoA (R00390, EC 6.2.1.3). Catalysed by long-chain-fatty-acid---CoA ligase: Ptc2401_01081, fadD.

[Other genes on the map]
acpP (Ptc2401_00136): Acyl carrier protein [K02078]

Name of this pathway: Fatty acid biosynthesis - Prosthecochloris sp. CIB 2401
KEGG pathway proc00061
Class: Metabolism > Lipid metabolism

[Modules complete in this genome]
beta-Oxidation, acyl-CoA synthesis (M00086)
Fatty acid biosynthesis, initiation (M00082)
Fatty acid biosynthesis, elongation (M00083)
